UDP-N-acetyl-alpha-D-mannosaminouronate biosynthesis in an organism or community that the file does not name
Subsystem of SRR22360830_bin.16 (ParkinsonLab/Chicken_microbiome), a genome-scale metabolic model of an organism or community that the file does not name. It holds 3 reactions and 1 gene.

1. UDP-N-acetyl-D-glucosamine 2-epimerase (rxn00292_c0), EC 5.1.3.14
   H2O + UDP-N-acetylglucosamine -> UDP + N-Acetyl-D-mannosamine  (cytosol)
   Genes: k141_20415_3972_2833
   KEGG R00414; MetaNetX MNXR105025

2. UDP-N-acetyl-D-glucosamine 2-epimerase (rxn00297_c0), EC 5.1.3.14
   UDP-N-acetylglucosamine <-> UDP-N-acetyl-D-mannosamine  (cytosol)
   Genes: k141_20415_3972_2833
   MetaNetX MNXR105024

3. N-acetyl-D-mannosamine N-acetylmannosaminohydrolase (rxn01953_c0), EC 5.1.3.14
   H2O + UDP-N-acetyl-D-mannosamine -> UDP + N-Acetyl-D-mannosamine  (cytosol)
   Genes: k141_20415_3972_2833
   MetaNetX MNXR107680